Microbial metabolism in diverse environments - Psychroserpens sp. NJDZ02 (part 1 of 2)
KEGG pathway psyn01120
Organism: Psychroserpens sp. NJDZ02 (Prokaryotes > Bacteria > Bacteroidota > Psychroserpens)
The steps and any description are KEGG's general ones. This genome's genes are matched to them by orthology.
Class: Pathway map

Pentose phosphate pathway, non-oxidative phase, fructose-6P => ribose-5P (module M00007, complete in this genome)
1. D-Fructose 6-phosphate + D-Glyceraldehyde 3-phosphate <=> D-Erythrose 4-phosphate + D-Xylulose 5-phosphate (R01067, EC 2.2.1.1). Catalysed by transketolase: E9099_00660, E9099_00665.
2. D-Erythrose 4-phosphate + D-Fructose 6-phosphate <=> Sedoheptulose 7-phosphate + D-Glyceraldehyde 3-phosphate. Sedoheptulose 7-phosphate + D-Glyceraldehyde 3-phosphate <=> D-Erythrose 4-phosphate + D-Fructose 6-phosphate (R08575, EC 2.2.1.2). Catalysed by transaldolase: fsa (E9099_18650).
3. Sedoheptulose 7-phosphate + D-Glyceraldehyde 3-phosphate <=> D-Ribose 5-phosphate + D-Xylulose 5-phosphate (R01641, EC 2.2.1.1). Catalysed by transketolase: E9099_00660, E9099_00665.
4. D-Xylulose 5-phosphate <=> D-Ribulose 5-phosphate. D-Ribulose 5-phosphate <=> D-Xylulose 5-phosphate (R01529, EC 5.1.3.1). Catalysed by ribulose-phosphate 3-epimerase: E9099_04180.
5. D-Ribulose 5-phosphate <=> D-Ribose 5-phosphate. D-Ribose 5-phosphate <=> D-Ribulose 5-phosphate (R01056, EC 5.3.1.6). Catalysed by ribose 5-phosphate isomerase B: rpiB (E9099_07130).

CAM (Crassulacean acid metabolism), dark (module M00168, complete in this genome)
1. Phosphoenolpyruvate + CO2 <=> Oxaloacetate. Orthophosphate + Oxaloacetate <=> H2O + Phosphoenolpyruvate + CO2 (R00345, EC 4.1.1.31). Catalysed by phosphoenolpyruvate carboxylase: E9099_04015.
2. Oxaloacetate <=> (S)-Malate. (S)-Malate + NAD+ <=> Oxaloacetate + NADH + H+ (R00342, EC 1.1.1.37). Catalysed by malate dehydrogenase: mdh (E9099_11265).

Reductive pentose phosphate cycle (Calvin cycle) (module M00165, partly present)
1. CO2 + D-Ribulose 1,5-bisphosphate <=> 3-Phospho-D-glycerate. Reaction R00024. No gene is listed for this step.
2. 3-Phospho-D-glycerate <=> 3-Phospho-D-glyceroyl phosphate. ATP + 3-Phospho-D-glycerate <=> ADP + 3-Phospho-D-glyceroyl phosphate (R01512, EC 2.7.2.3). Catalysed by phosphoglycerate kinase: E9099_06985.
3. 3-Phospho-D-glyceroyl phosphate <=> D-Glyceraldehyde 3-phosphate. D-Glyceraldehyde 3-phosphate + Orthophosphate + NAD+ <=> 3-Phospho-D-glyceroyl phosphate + NADH + H+ (R01061, EC 1.2.1.12). Catalysed by glyceraldehyde 3-phosphate dehydrogenase (phosphorylating): E9099_00050, gap (E9099_02970), gap (E9099_17290).
4. D-Glyceraldehyde 3-phosphate <=> Glycerone phosphate (R01015, EC 5.3.1.1). Catalysed by triosephosphate isomerase (TIM): E9099_11525.
5. D-Glyceraldehyde 3-phosphate + Glycerone phosphate <=> D-Fructose 1,6-bisphosphate. D-Fructose 1,6-bisphosphate <=> Glycerone phosphate + D-Glyceraldehyde 3-phosphate (R01068, EC 4.1.2.13). Catalysed by fructose-bisphosphate aldolase, class II: fbaA (E9099_04080).
6. D-Fructose 1,6-bisphosphate <=> D-Fructose 6-phosphate. D-Fructose 1,6-bisphosphate + H2O <=> D-Fructose 6-phosphate + Orthophosphate (R00762, EC 3.1.3.11). Catalysed by fructose-1,6-bisphosphatase I: E9099_05255.
7. D-Fructose 6-phosphate + D-Glyceraldehyde 3-phosphate <=> D-Erythrose 4-phosphate + D-Xylulose 5-phosphate. Reaction R01067 (E9099_00660, E9099_00665), as in step 1 of module M00007.
8. D-Erythrose 4-phosphate + Glycerone phosphate <=> Sedoheptulose 1,7-bisphosphate. Sedoheptulose 1,7-bisphosphate <=> Glycerone phosphate + D-Erythrose 4-phosphate (R01829, EC 4.1.2.13). Catalysed by fructose-bisphosphate aldolase, class II: fbaA.
9. From the product of step 7: D-Erythrose 4-phosphate + D-Fructose 6-phosphate <=> Sedoheptulose 7-phosphate + D-Glyceraldehyde 3-phosphate. Reaction R08575 (fsa), as in step 2 of module M00007.
10. From the product of step 8: Sedoheptulose 1,7-bisphosphate <=> Sedoheptulose 7-phosphate. Reaction R01845. No gene is listed for this step.
11. Sedoheptulose 7-phosphate + D-Glyceraldehyde 3-phosphate <=> D-Ribose 5-phosphate + D-Xylulose 5-phosphate. Reaction R01641 (E9099_00660, E9099_00665), as in step 3 of module M00007.
12. D-Ribose 5-phosphate <=> D-Ribulose 5-phosphate. Reaction R01056 (rpiB), as in step 5 of module M00007.
13. From the product of step 11: D-Xylulose 5-phosphate <=> D-Ribulose 5-phosphate. Reaction R01529 (E9099_04180), as in step 4 of module M00007.
14. D-Ribulose 5-phosphate <=> D-Ribulose 1,5-bisphosphate. Reaction R01523. No gene is listed for this step.

Reductive citrate cycle (Arnon-Buchanan cycle) (module M00173, partly present)
1. Acetyl-CoA <=> Pyruvate. Reaction R01196 or R10866. No gene is listed for this step.
2. Pyruvate <=> Phosphoenolpyruvate. ATP + Pyruvate + H2O <=> AMP + Phosphoenolpyruvate + Orthophosphate (R00199, EC 2.7.9.2). Catalysed by pyruvate, water dikinase: E9099_18730.
3. Phosphoenolpyruvate <=> Oxaloacetate. Reaction R00345 (E9099_04015), as in step 1 of module M00168.
- Alternative to steps 2-3: Pyruvate <=> Oxaloacetate. ATP + Pyruvate + HCO3- <=> ADP + Orthophosphate + Oxaloacetate (R00344, EC 6.4.1.1). Catalysed by pyruvate carboxylase: E9099_01825; pyruvate carboxylase subunit A: accC (E9099_14735).
4. Oxaloacetate <=> (S)-Malate. Reaction R00342 (mdh), as in step 2 of module M00168.
5. (S)-Malate <=> Fumarate. (S)-Malate <=> Fumarate + H2O (R01082, EC 4.2.1.2). Catalysed by fumarate hydratase, class II: fumC (E9099_15255).
6. Fumarate <=> Succinate. Quinone + Succinate <=> Hydroquinone + Fumarate (R02164, EC 1.3.5.1). Catalysed by succinate dehydrogenase flavoprotein subunit: E9099_05735; succinate dehydrogenase iron-sulfur subunit: E9099_05730; succinate dehydrogenase cytochrome b subunit: E9099_05740.
7. Succinate <=> Succinyl-CoA. ATP + Succinate + CoA <=> ADP + Orthophosphate + Succinyl-CoA (R00405, EC 6.2.1.5). Catalysed by succinyl-CoA synthetase alpha subunit: sucD (E9099_15930); succinyl-CoA synthetase beta subunit: sucC (E9099_02290).
8. Succinyl-CoA <=> 2-Oxoglutarate. Reaction R01197. No gene is listed for this step.
9. 2-Oxoglutarate <=> Isocitrate. Isocitrate + NADP+ <=> 2-Oxoglutarate + CO2 + NADPH + H+ (R00267, EC 1.1.1.42). Catalysed by isocitrate dehydrogenase: E9099_00510.
10. Isocitrate <=> cis-Aconitate. Isocitrate <=> cis-Aconitate + H2O (R01900, EC 4.2.1.3). Catalysed by aconitate hydratase 2 / 2-methylisocitrate dehydratase: E9099_00755; aconitate hydratase A / 2-methylisocitrate dehydratase: E9099_00750.
11. cis-Aconitate <=> Citrate. Citrate <=> cis-Aconitate + H2O (R01325, EC 4.2.1.3). Catalysed by aconitate hydratase 2 / 2-methylisocitrate dehydratase: E9099_00755; aconitate hydratase A / 2-methylisocitrate dehydratase: E9099_00750.
12. Citrate <=> (3S)-Citryl-CoA. Reaction R01322. No gene is listed for this step.
13. (3S)-Citryl-CoA <=> Oxaloacetate + Acetyl-CoA. Reaction R00354. No gene is listed for this step.

Pentose phosphate pathway (Pentose phosphate cycle) (module M00004, partly present)
1. beta-D-Glucose 6-phosphate <=> D-Glucono-1,5-lactone 6-phosphate. Reaction R02736 or R10907. No gene is listed for this step.
2. D-Glucono-1,5-lactone 6-phosphate <=> 6-Phospho-D-gluconate. Reaction R02035. No gene is listed for this step.
3. 6-Phospho-D-gluconate <=> D-Ribulose 5-phosphate. 6-Phospho-D-gluconate + NADP+ <=> D-Ribulose 5-phosphate + CO2 + NADPH + H+ (R01528, EC 1.1.1.44). Catalysed by 6-phosphogluconate dehydrogenase: gndA (E9099_09515). Alternatively: 6-Phospho-D-gluconate + NAD+ <=> D-Ribulose 5-phosphate + CO2 + NADH + H+ (R10221, EC 1.1.1.343). Catalysed by 6-phosphogluconate dehydrogenase: gndA.
4. D-Ribulose 5-phosphate <=> D-Xylulose 5-phosphate. Reaction R01529 (E9099_04180), as in step 4 of module M00007.
5. From the product of step 3: D-Ribulose 5-phosphate <=> D-Ribose 5-phosphate. Reaction R01056 (rpiB), as in step 5 of module M00007.
6. D-Ribose 5-phosphate + D-Xylulose 5-phosphate <=> Sedoheptulose 7-phosphate + D-Glyceraldehyde 3-phosphate. Reaction R01641 (E9099_00660, E9099_00665), as in step 3 of module M00007.
7. Sedoheptulose 7-phosphate + D-Glyceraldehyde 3-phosphate <=> D-Erythrose 4-phosphate + D-Fructose 6-phosphate. Reaction R08575 (fsa), as in step 2 of module M00007.
8. D-Erythrose 4-phosphate + D-Xylulose 5-phosphate <=> D-Fructose 6-phosphate + D-Glyceraldehyde 3-phosphate. Reaction R01067 (E9099_00660, E9099_00665), as in step 1 of module M00007.
9. D-Fructose 6-phosphate <=> alpha-D-Glucose 6-phosphate. alpha-D-Glucose 6-phosphate <=> D-Fructose 6-phosphate (R13199, EC 5.3.1.9). Catalysed by glucose-6-phosphate isomerase: E9099_08405.
10. alpha-D-Glucose 6-phosphate <=> beta-D-Glucose 6-phosphate (R02739, EC 5.3.1.9). Catalysed by glucose-6-phosphate isomerase: E9099_08405.

Formaldehyde assimilation, serine pathway (module M00346, partly present)
1. Glycine <=> L-Serine. 5,10-Methylenetetrahydrofolate + Glycine + H2O <=> Tetrahydrofolate + L-Serine (R00945, EC 2.1.2.1). Catalysed by glycine hydroxymethyltransferase: E9099_18690.
2. L-Serine <=> Hydroxypyruvate. L-Serine + Glyoxylate <=> Hydroxypyruvate + Glycine (R00588, EC 2.6.1.45). Catalysed by alanine-glyoxylate transaminase / serine-glyoxylate transaminase / serine-pyruvate transaminase: E9099_01435.
3. Hydroxypyruvate <=> D-Glycerate. Reaction R01388. No gene is listed for this step.
4. D-Glycerate <=> 2-Phospho-D-glycerate. Reaction R08572. No gene is listed for this step.
5. 2-Phospho-D-glycerate <=> Phosphoenolpyruvate. 2-Phospho-D-glycerate <=> Phosphoenolpyruvate + H2O (R00658, EC 4.2.1.11). Catalysed by enolase 1/2/3: E9099_11070.
6. Phosphoenolpyruvate <=> Oxaloacetate. Reaction R00345 (E9099_04015), as in step 1 of module M00168.
7. Oxaloacetate <=> (S)-Malate. Reaction R00342 (mdh), as in step 2 of module M00168.
8. (S)-Malate <=> L-Malyl-CoA. Reaction R01256. No gene is listed for this step.
9. L-Malyl-CoA <=> Glyoxylate. Reaction R00473. No gene is listed for this step.
10. Glyoxylate <=> Glycine. Reaction R00588 (E9099_01435), as in step 2 of module M00346.

Methylcitrate cycle (module M00982, partly present)
1. Oxaloacetate + Propanoyl-CoA <=> 2-Methylcitrate. Reaction R00931. No gene is listed for this step.
2. 2-Methylcitrate <=> 2-Methyl-trans-aconitate. Reaction R11263. No gene is listed for this step.
3. 2-Methyl-trans-aconitate <=> (Z)-But-2-ene-1,2,3-tricarboxylate. Reaction R11264. No gene is listed for this step.
4. (Z)-But-2-ene-1,2,3-tricarboxylate <=> (2S,3R)-3-Hydroxybutane-1,2,3-tricarboxylate. (2S,3R)-3-Hydroxybutane-1,2,3-tricarboxylate <=> (Z)-But-2-ene-1,2,3-tricarboxylate + H2O (R04425, EC 4.2.1.99). Catalysed by aconitate hydratase 2 / 2-methylisocitrate dehydratase: E9099_00755; aconitate hydratase A / 2-methylisocitrate dehydratase: E9099_00750.
5. (2S,3R)-3-Hydroxybutane-1,2,3-tricarboxylate <=> Succinate. (2S,3R)-3-Hydroxybutane-1,2,3-tricarboxylate <=> Pyruvate + Succinate (R00409, EC 4.1.3.30). Catalysed by isocitrate/methylisocitrate lyase: E9099_01425.
6. Succinate <=> Fumarate. Reaction R02164 (E9099_05735, E9099_05730, E9099_05740), as in step 6 of module M00173.
7. Fumarate <=> (S)-Malate. Reaction R01082 (fumC), as in step 5 of module M00173.
8. (S)-Malate <=> Oxaloacetate. Reaction R00342 (mdh), as in step 2 of module M00168. Alternatively: (S)-Malate + Quinone <=> Oxaloacetate + Hydroquinone (R00361, EC 1.1.5.4). Catalysed by malate dehydrogenase (quinone): mqo (E9099_18745).

Assimilatory sulfate reduction, sulfate => H2S (module M00176, partly present)
1. Sulfate <=> Adenylyl sulfate. ATP + Sulfate <=> Diphosphate + Adenylyl sulfate (R00529, EC 2.7.7.4). Catalysed by sulfate adenylyltransferase subunit 1: E9099_03950; sulfate adenylyltransferase subunit 2: cysD (E9099_03955).
2. Adenylyl sulfate <=> 3'-Phosphoadenylyl sulfate. Reaction R00509. No gene is listed for this step.
3. 3'-Phosphoadenylyl sulfate <=> Sulfite. Thioredoxin + 3'-Phosphoadenylyl sulfate <=> Thioredoxin disulfide + Sulfite + Adenosine 3',5'-bisphosphate (R02021, EC 1.8.4.8). Catalysed by phosphoadenosine phosphosulfate reductase: E9099_03960.
4. Sulfite <=> Hydrogen sulfide. Hydrogen sulfide + 3 NADP+ + 3 H2O <=> Sulfite + 3 NADPH + 3 H+ (R00858, EC 1.8.1.2). Catalysed by sulfite reductase (NADPH) flavoprotein alpha-component: E9099_07990. Alternatively: Hydrogen sulfide + 6 Oxidized ferredoxin + 3 H2O <=> Sulfite + 6 Reduced ferredoxin + 6 H+ (R00859, EC 1.8.7.1). Catalysed by sulfite reductase (ferredoxin): E9099_03945.

Semi-phosphorylative Entner-Doudoroff pathway, gluconate => glycerate-3P (module M00308, partly present)
1. D-Gluconic acid <=> 2-Dehydro-3-deoxy-D-gluconate. Reaction R01538. No gene is listed for this step.
2. 2-Dehydro-3-deoxy-D-gluconate <=> 2-Dehydro-3-deoxy-6-phospho-D-gluconate. ATP + 2-Dehydro-3-deoxy-D-gluconate <=> ADP + 2-Dehydro-3-deoxy-6-phospho-D-gluconate (R01541, EC 2.7.1.45). Catalysed by 2-dehydro-3-deoxygluconokinase: E9099_09565.
3. 2-Dehydro-3-deoxy-6-phospho-D-gluconate <=> D-Glyceraldehyde 3-phosphate + Pyruvate (R05605, EC 4.1.2.14). Catalysed by 2-dehydro-3-deoxyphosphogluconate aldolase / (4S)-4-hydroxy-2-oxoglutarate aldolase: E9099_09570.
4. D-Glyceraldehyde 3-phosphate <=> 3-Phospho-D-glyceroyl phosphate. Reaction R01061 (E9099_00050, gap), as in step 3 of module M00165.
5. 3-Phospho-D-glyceroyl phosphate <=> 3-Phospho-D-glycerate. Reaction R01512 (E9099_06985), as in step 2 of module M00165.

Further reactions
- Acetyl-CoA <=> Malonyl-CoA. ATP + Acetyl-CoA + HCO3- <=> ADP + Orthophosphate + Malonyl-CoA (R00742, EC 6.4.1.2). Catalysed by acetyl-CoA carboxylase, biotin carboxylase subunit: accC (E9099_07445); acetyl-CoA carboxylase carboxyl transferase subunit alpha: E9099_00640; acetyl-CoA carboxylase carboxyl transferase subunit beta: E9099_04085; acetyl-CoA carboxylase biotin carboxyl carrier protein: accB (E9099_07440).
- Propanoyl-CoA <=> (S)-Methylmalonyl-CoA. ATP + Propanoyl-CoA + HCO3- <=> ADP + Orthophosphate + (S)-Methylmalonyl-CoA (R01859, EC 6.4.1.3). Catalysed by propionyl-CoA carboxylase beta subunit: E9099_14730.
- (S)-Methylmalonyl-CoA <=> (R)-Methylmalonyl-CoA. (R)-Methylmalonyl-CoA <=> (S)-Methylmalonyl-CoA (R02765, EC 5.1.99.1). Catalysed by methylmalonyl-CoA/ethylmalonyl-CoA epimerase: mce (E9099_07270).
- (R)-Methylmalonyl-CoA <=> Succinyl-CoA (R00833, EC 5.4.99.2). Catalysed by methylmalonyl-CoA mutase: scpA (E9099_12085), E9099_12095.
- (S)-3-Hydroxybutanoyl-CoA <=> Acetoacetyl-CoA. (S)-3-Hydroxybutanoyl-CoA + NAD+ <=> Acetoacetyl-CoA + NADH + H+ (R01975, EC 1.1.1.35). Catalysed by 3-hydroxyacyl-CoA dehydrogenase: E9099_03285; 3-hydroxyacyl-CoA dehydrogenase: E9099_12500.
- Acetoacetyl-CoA <=> Acetyl-CoA. 2 Acetyl-CoA <=> CoA + Acetoacetyl-CoA (R00238, EC 2.3.1.16, 2.3.1.9). Catalysed by acetyl-CoA C-acetyltransferase: E9099_17620; acetyl-CoA acyltransferase: E9099_12495.
- 2-Hydroxymuconate semialdehyde <=> 2-Hydroxymuconate. 2-Hydroxymuconate semialdehyde + NAD+ + H2O <=> 2-Hydroxymuconate + NADH + H+ (R02762, EC 1.2.1.85). Catalysed by aminomuconate-semialdehyde/2-hydroxymuconate-6-semialdehyde dehydrogenase: E9099_03025.
- 2-Hydroxy-5-methyl-cis,cis-muconic semialdehyde <=> 2-Hydroxy-5-methyl-cis,cis-muconate. 2-Hydroxy-5-methyl-cis,cis-muconic semialdehyde + NAD+ + H2O <=> 2-Hydroxy-5-methyl-cis,cis-muconate + NADH + H+ (R05353, EC 1.2.1.85). Catalysed by aminomuconate-semialdehyde/2-hydroxymuconate-6-semialdehyde dehydrogenase: E9099_03025.
- (2S)-Ethylmalonyl-CoA <=> (2R)-Ethylmalonyl-CoA (R09979, EC 5.1.99.1). Catalysed by methylmalonyl-CoA/ethylmalonyl-CoA epimerase: mce.
- Oxaloacetate + Acetyl-CoA <=> Citrate. Citrate + CoA <=> Acetyl-CoA + H2O + Oxaloacetate (R00351, EC 2.3.3.1). Catalysed by citrate synthase: E9099_11075.
- Isocitrate <=> Oxalosuccinate. Isocitrate + NADP+ <=> Oxalosuccinate + NADPH + H+ (R01899, EC 1.1.1.42). Catalysed by isocitrate dehydrogenase: E9099_00510.
- Oxalosuccinate <=> 2-Oxoglutarate. Oxalosuccinate <=> 2-Oxoglutarate + CO2 (R00268, EC 1.1.1.42). Catalysed by isocitrate dehydrogenase: E9099_00510.
- 2-Oxoglutarate <=> L-Glutamate. L-Glutamate + NADP+ + H2O <=> 2-Oxoglutarate + Ammonia + NADPH + H+ (R00248, EC 1.4.1.13, 1.4.1.4). Catalysed by glutamate dehydrogenase (NADP+): E9099_08185; glutamate synthase (NADPH) large chain: gltB (E9099_07365); glutamate synthase (NADPH) small chain: E9099_07360.
- 5-Oxopentanoate <=> Glutarate. 5-Oxopentanoate + NAD+ + H2O <=> Glutarate + NADH + H+ (R02401, EC 1.2.1.20). Catalysed by succinate-semialdehyde dehydrogenase / glutarate-semialdehyde dehydrogenase: E9099_12115, E9099_16110.
- Glutaryl-CoA <=> Crotonoyl-CoA. Glutaryl-CoA + Electron-transferring flavoprotein <=> Crotonoyl-CoA + Reduced electron-transferring flavoprotein + CO2 (R02488, EC 1.3.8.6). Catalysed by glutaryl-CoA dehydrogenase: E9099_08680.
- L-2-Aminoadipate 6-semialdehyde <=> L-2-Aminoadipate (R13037). Catalysed by L-aminoadipate-semialdehyde dehydrogenase: E9099_07815.
- 2-Hydroxy-6-ketononatrienedioate <=> 2-Hydroxy-2,4-pentadienoate. 2-Hydroxy-6-ketononatrienedioate + H2O <=> 2-Hydroxy-2,4-pentadienoate + Fumarate (R06789, EC 3.7.1.14). Catalysed by 2-hydroxy-6-oxonona-2,4-dienedioate hydrolase: E9099_04275.
- Phenylacetyl-CoA <=> 2-(1,2-Epoxy-1,2-dihydrophenyl)acetyl-CoA. Phenylacetyl-CoA + Oxygen + NADPH + H+ <=> 2-(1,2-Epoxy-1,2-dihydrophenyl)acetyl-CoA + H2O + NADP+ (R09838, EC 1.14.13.149). Catalysed by ring-1,2-phenylacetyl-CoA epoxidase subunit PaaE: E9099_06740.
- (3S)-3-Hydroxyadipyl-CoA <=> 3-Oxoadipyl-CoA. (3S)-3-Hydroxyadipyl-CoA + NAD+ <=> 3-Oxoadipyl-CoA + NADH + H+ (R06941, EC 1.1.1.157, 1.1.1.35). Catalysed by 3-hydroxyacyl-CoA dehydrogenase: E9099_03285; 3-hydroxybutyryl-CoA dehydrogenase: E9099_18880.
- 3-Oxoadipyl-CoA <=> Succinyl-CoA. Succinyl-CoA + Acetyl-CoA <=> CoA + 3-Oxoadipyl-CoA (R00829, EC 2.3.1.16). Catalysed by acetyl-CoA acyltransferase: E9099_12495.
- Coenzyme M 7-mercaptoheptanoylthreonine-phosphate heterodisulfide <=> Coenzyme B + Coenzyme M. Coenzyme M 7-mercaptoheptanoylthreonine-phosphate heterodisulfide + Dihydromethanophenazine <=> Coenzyme B + Coenzyme M + Methanophenazine (R04540, EC 1.8.98.1). Catalysed by heterodisulfide reductase subunit D: E9099_17240.
- Acetate <=> Acetyl-CoA. ATP + Acetate + CoA <=> AMP + Diphosphate + Acetyl-CoA (R00235, EC 6.2.1.1). Catalysed by acetyl-CoA synthetase: acs (E9099_14600).
- 10-Formyltetrahydrofolate <=> 5,10-Methenyltetrahydrofolate. 5,10-Methenyltetrahydrofolate + H2O <=> 10-Formyltetrahydrofolate + H+ (R01655, EC 3.5.4.9). Catalysed by methylenetetrahydrofolate dehydrogenase (NADP+) / methenyltetrahydrofolate cyclohydrolase: E9099_11195.
- 5,10-Methenyltetrahydrofolate <=> 5,10-Methylenetetrahydrofolate. 5,10-Methylenetetrahydrofolate + NADP+ <=> 5,10-Methenyltetrahydrofolate + NADPH (R01220, EC 1.5.1.5). Catalysed by methylenetetrahydrofolate dehydrogenase (NADP+) / methenyltetrahydrofolate cyclohydrolase: E9099_11195.
- 5,10-Methylenetetrahydrofolate <=> 5-Methyltetrahydrofolate. 5-Methyltetrahydrofolate + NAD+ <=> 5,10-Methylenetetrahydrofolate + NADH + H+ (R07168, EC 1.5.1.54). Catalysed by methylenetetrahydrofolate reductase (NADH): metF (E9099_03975).
- (2R)-3-Sulfolactate <=> 3-Sulfopyruvate. (2R)-3-Sulfolactate + NAD+ <=> 3-Sulfopyruvate + NADH + H+ (R07136, EC 1.1.1.37). Catalysed by malate dehydrogenase: mdh.
- L-Aspartate <=> 4-Phospho-L-aspartate. ATP + L-Aspartate <=> ADP + 4-Phospho-L-aspartate (R00480, EC 2.7.2.4). Catalysed by aspartate kinase: E9099_05245, E9099_05980; bifunctional aspartokinase / homoserine dehydrogenase 1: thrA (E9099_04000), thrA (E9099_17665).
- 4-Phospho-L-aspartate <=> L-Aspartate 4-semialdehyde. L-Aspartate 4-semialdehyde + Orthophosphate + NADP+ <=> 4-Phospho-L-aspartate + NADPH + H+ (R02291, EC 1.2.1.11). Catalysed by aspartate-semialdehyde dehydrogenase: E9099_07595.
- 5-Carboxymethyl-2-hydroxymuconate <=> 5-Carboxy-2-oxohept-3-enedioate (R04379, EC 5.3.3.10). Catalysed by 5-carboxymethyl-2-hydroxymuconate isomerase: E9099_02620.
- D-Fructose 6-phosphate <=> D-Fructose 1,6-bisphosphate. ATP + D-Fructose 6-phosphate <=> ADP + D-Fructose 1,6-bisphosphate (R00756, EC 2.7.1.11). Catalysed by 6-phosphofructokinase 1: pfkA (E9099_17295).
- Oxaloacetate <=> Phosphoenolpyruvate. ATP + Oxaloacetate <=> ADP + Phosphoenolpyruvate + CO2 (R00341, EC 4.1.1.49). Catalysed by phosphoenolpyruvate carboxykinase (ATP): pckA (E9099_08575).
- (S)-Malate <=> Pyruvate + CO2. (S)-Malate + NADP+ <=> Pyruvate + CO2 + NADPH + H+ (R00216, EC 1.1.1.40). Catalysed by malate dehydrogenase (oxaloacetate-decarboxylating)(NADP+): E9099_09200.
